Isoquinoline alkaloid biosynthesis in Hydrogenobaculum sp. SN
Subsystem of Path2Models BMID000000140431, a genome-scale metabolic model of Hydrogenobaculum sp. SN. It holds 2 reactions and 2 genes.
The model assigns no subsystems; reactions are grouped by the KEGG pathway of their KEGG reaction, so a group may be only a fragment of its pathway. Arrows are two-way because the pipeline did not curate directions.

- 2-oxoglutarate + L-tyrosine zwitterion ⇌ 3-(4-hydroxyphenyl)pyruvate + L-glutamate in the intracellular. L-tyrosine:2-oxoglutarate aminotransferase (EC 2.6.1.1, 2.6.1.5, 2.6.1.57, 2.6.1.9), encoded by HydSN_0429 or HydSN_1116.
- H(+) + H2O + dioxygen + L-tyrosine zwitterion ⇌ H(+) + NH4(+) + 3-(4-hydroxyphenyl)pyruvate + hydrogen peroxide in the intracellular. L-Tyrosine:oxygen oxidoreductase (deaminating) (EC 1.4.3.2), encoded by HydSN_0429 or HydSN_1116.